modelSCE_Humantransferin (edkerk/pcSecYeastSpecies): Transport (part 7 of 50)
Organism: Saccharomyces cerevisiae S288C
9745 reactions and 290 genes.
The model file names no subsystems; reactions are grouped by the subsystem or pathway that their identifiers have in BiGG, VMH, KEGG or MetaCyc, so a group may be only a fragment of its pathway.

reaction | equation | compartment | EC | gene rule | PMID
r_3746: phosphatidylethanolamine (1-18:1, 2-18:1) transport, ER membrane-lipid particle | phosphatidylethanolamine (1-18:1, 2-18:1) [endoplasmic reticulum membrane] <=> phosphatidylethanolamine (1-18:1, 2-18:1) [lipid particle] | several | - | - | -
r_3828_rvs: phosphatidylethanolamine (1-18:1, 2-18:1) transport, Golgi membrane-ER membrane | phosphatidylethanolamine (1-18:1, 2-18:1) [endoplasmic reticulum membrane] => phosphatidylethanolamine (1-18:1, 2-18:1) [Golgi membrane] | several | - | DRS2 | -
r_3828_fwd: phosphatidylethanolamine (1-18:1, 2-18:1) transport, Golgi membrane-ER membrane | phosphatidylethanolamine (1-18:1, 2-18:1) [Golgi membrane] => phosphatidylethanolamine (1-18:1, 2-18:1) [endoplasmic reticulum membrane] | several | - | DRS2 | -
r_3860: phosphatidylethanolamine (1-18:1, 2-18:1) transport, vacuolar membrane-ER membrane | phosphatidylethanolamine (1-18:1, 2-18:1) [vacuolar membrane] <=> phosphatidylethanolamine (1-18:1, 2-18:1) [endoplasmic reticulum membrane] | several | - | - | -
r_3892_fwd: phosphatidylethanolamine (1-18:1, 2-18:1) transport, ER membrane-cell envelope | phosphatidylethanolamine (1-18:1, 2-18:1) [endoplasmic reticulum membrane] => phosphatidylethanolamine (1-18:1, 2-18:1) [cell envelope] | several | - | DRS2 | -
r_3892_rvs: phosphatidylethanolamine (1-18:1, 2-18:1) transport, ER membrane-cell envelope | phosphatidylethanolamine (1-18:1, 2-18:1) [cell envelope] => phosphatidylethanolamine (1-18:1, 2-18:1) [endoplasmic reticulum membrane] | several | - | DRS2 | -
r_4004: phosphatidylethanolamine (1-18:1, 2-18:1) [endoplasmic reticulum membrane] SLIME rxn | phosphatidylethanolamine (1-18:1, 2-18:1) [endoplasmic reticulum membrane] => 0.564934 C18:1 chain [cytoplasm] + 0.744046 phosphatidylethanolamine backbone [endoplasmic reticulum membrane] | several | - | - | -
r_3781: phosphatidylcholine (1-16:0, 2-16:1) transport, ER membrane-mitochondrial membrane | phosphatidylcholine (1-16:0, 2-16:1) [endoplasmic reticulum membrane] <=> phosphatidylcholine (1-16:0, 2-16:1) [mitochondrial membrane] | several | - | - | -
r_3782: phosphatidylcholine (1-16:1, 2-16:1) transport, ER membrane-mitochondrial membrane | phosphatidylcholine (1-16:1, 2-16:1) [endoplasmic reticulum membrane] <=> phosphatidylcholine (1-16:1, 2-16:1) [mitochondrial membrane] | several | - | - | -
r_3783: phosphatidylcholine (1-18:0, 2-16:1) transport, ER membrane-mitochondrial membrane | phosphatidylcholine (1-18:0, 2-16:1) [endoplasmic reticulum membrane] <=> phosphatidylcholine (1-18:0, 2-16:1) [mitochondrial membrane] | several | - | - | -
r_3784: phosphatidylcholine (1-18:1, 2-16:1) transport, ER membrane-mitochondrial membrane | phosphatidylcholine (1-18:1, 2-16:1) [endoplasmic reticulum membrane] <=> phosphatidylcholine (1-18:1, 2-16:1) [mitochondrial membrane] | several | - | - | -
r_3785: phosphatidylcholine (1-16:0, 2-18:1) transport, ER membrane-mitochondrial membrane | phosphatidylcholine (1-16:0, 2-18:1) [endoplasmic reticulum membrane] <=> phosphatidylcholine (1-16:0, 2-18:1) [mitochondrial membrane] | several | - | - | -
r_3786: phosphatidylcholine (1-16:1, 2-18:1) transport, ER membrane-mitochondrial membrane | phosphatidylcholine (1-16:1, 2-18:1) [endoplasmic reticulum membrane] <=> phosphatidylcholine (1-16:1, 2-18:1) [mitochondrial membrane] | several | - | - | -
r_3787: phosphatidylcholine (1-18:0, 2-18:1) transport, ER membrane-mitochondrial membrane | phosphatidylcholine (1-18:0, 2-18:1) [endoplasmic reticulum membrane] <=> phosphatidylcholine (1-18:0, 2-18:1) [mitochondrial membrane] | several | - | - | -
r_3788: phosphatidylcholine (1-18:1, 2-18:1) transport, ER membrane-mitochondrial membrane | phosphatidylcholine (1-18:1, 2-18:1) [endoplasmic reticulum membrane] <=> phosphatidylcholine (1-18:1, 2-18:1) [mitochondrial membrane] | several | - | - | -
r_3861: 1-phosphatidyl-1D-myo-inositol 3-phosphate (1-16:0, 2-16:1) transport, vacuolar membrane-ER membrane | 1-phosphatidyl-1D-myo-inositol 3-phosphate (1-16:0, 2-16:1) [vacuolar membrane] <=> 1-phosphatidyl-1D-myo-inositol 3-phosphate (1-16:0, 2-16:1) [endoplasmic reticulum membrane] | several | - | - | -
r_3862: 1-phosphatidyl-1D-myo-inositol 3-phosphate (1-16:1, 2-16:1) transport, vacuolar membrane-ER membrane | 1-phosphatidyl-1D-myo-inositol 3-phosphate (1-16:1, 2-16:1) [vacuolar membrane] <=> 1-phosphatidyl-1D-myo-inositol 3-phosphate (1-16:1, 2-16:1) [endoplasmic reticulum membrane] | several | - | - | -
r_3863: 1-phosphatidyl-1D-myo-inositol 3-phosphate (1-18:0, 2-16:1) transport, vacuolar membrane-ER membrane | 1-phosphatidyl-1D-myo-inositol 3-phosphate (1-18:0, 2-16:1) [vacuolar membrane] <=> 1-phosphatidyl-1D-myo-inositol 3-phosphate (1-18:0, 2-16:1) [endoplasmic reticulum membrane] | several | - | - | -
r_3864: 1-phosphatidyl-1D-myo-inositol 3-phosphate (1-18:1, 2-16:1) transport, vacuolar membrane-ER membrane | 1-phosphatidyl-1D-myo-inositol 3-phosphate (1-18:1, 2-16:1) [vacuolar membrane] <=> 1-phosphatidyl-1D-myo-inositol 3-phosphate (1-18:1, 2-16:1) [endoplasmic reticulum membrane] | several | - | - | -
r_3865: 1-phosphatidyl-1D-myo-inositol 3-phosphate (1-16:0, 2-18:1) transport, vacuolar membrane-ER membrane | 1-phosphatidyl-1D-myo-inositol 3-phosphate (1-16:0, 2-18:1) [vacuolar membrane] <=> 1-phosphatidyl-1D-myo-inositol 3-phosphate (1-16:0, 2-18:1) [endoplasmic reticulum membrane] | several | - | - | -
r_3866: 1-phosphatidyl-1D-myo-inositol 3-phosphate (1-16:1, 2-18:1) transport, vacuolar membrane-ER membrane | 1-phosphatidyl-1D-myo-inositol 3-phosphate (1-16:1, 2-18:1) [vacuolar membrane] <=> 1-phosphatidyl-1D-myo-inositol 3-phosphate (1-16:1, 2-18:1) [endoplasmic reticulum membrane] | several | - | - | -
r_3867: 1-phosphatidyl-1D-myo-inositol 3-phosphate (1-18:0, 2-18:1) transport, vacuolar membrane-ER membrane | 1-phosphatidyl-1D-myo-inositol 3-phosphate (1-18:0, 2-18:1) [vacuolar membrane] <=> 1-phosphatidyl-1D-myo-inositol 3-phosphate (1-18:0, 2-18:1) [endoplasmic reticulum membrane] | several | - | - | -
r_3868: 1-phosphatidyl-1D-myo-inositol 3-phosphate (1-18:1, 2-18:1) transport, vacuolar membrane-ER membrane | 1-phosphatidyl-1D-myo-inositol 3-phosphate (1-18:1, 2-18:1) [vacuolar membrane] <=> 1-phosphatidyl-1D-myo-inositol 3-phosphate (1-18:1, 2-18:1) [endoplasmic reticulum membrane] | several | - | - | -
r_3877: phosphatidylcholine (1-16:0, 2-16:1) transport, ER membrane-cell envelope | phosphatidylcholine (1-16:0, 2-16:1) [endoplasmic reticulum membrane] <=> phosphatidylcholine (1-16:0, 2-16:1) [cell envelope] | several | - | - | -
r_3878: phosphatidylcholine (1-16:1, 2-16:1) transport, ER membrane-cell envelope | phosphatidylcholine (1-16:1, 2-16:1) [endoplasmic reticulum membrane] <=> phosphatidylcholine (1-16:1, 2-16:1) [cell envelope] | several | - | - | -
r_3879: phosphatidylcholine (1-18:0, 2-16:1) transport, ER membrane-cell envelope | phosphatidylcholine (1-18:0, 2-16:1) [endoplasmic reticulum membrane] <=> phosphatidylcholine (1-18:0, 2-16:1) [cell envelope] | several | - | - | -
r_3880: phosphatidylcholine (1-18:1, 2-16:1) transport, ER membrane-cell envelope | phosphatidylcholine (1-18:1, 2-16:1) [endoplasmic reticulum membrane] <=> phosphatidylcholine (1-18:1, 2-16:1) [cell envelope] | several | - | - | -
r_3881: phosphatidylcholine (1-16:0, 2-18:1) transport, ER membrane-cell envelope | phosphatidylcholine (1-16:0, 2-18:1) [endoplasmic reticulum membrane] <=> phosphatidylcholine (1-16:0, 2-18:1) [cell envelope] | several | - | - | -
r_3882: phosphatidylcholine (1-16:1, 2-18:1) transport, ER membrane-cell envelope | phosphatidylcholine (1-16:1, 2-18:1) [endoplasmic reticulum membrane] <=> phosphatidylcholine (1-16:1, 2-18:1) [cell envelope] | several | - | - | -
r_3883: phosphatidylcholine (1-18:0, 2-18:1) transport, ER membrane-cell envelope | phosphatidylcholine (1-18:0, 2-18:1) [endoplasmic reticulum membrane] <=> phosphatidylcholine (1-18:0, 2-18:1) [cell envelope] | several | - | - | -
r_3884: phosphatidylcholine (1-18:1, 2-18:1) transport, ER membrane-cell envelope | phosphatidylcholine (1-18:1, 2-18:1) [endoplasmic reticulum membrane] <=> phosphatidylcholine (1-18:1, 2-18:1) [cell envelope] | several | - | - | -
r_3901: lignoceric acid transport, cell envelope-ER membrane | lignoceric acid [cell envelope] <=> lignoceric acid [endoplasmic reticulum membrane] | several | - | - | -
r_3683: lignoceric acid transport, ER membrane-lipid particle | lignoceric acid [endoplasmic reticulum membrane] <=> lignoceric acid [lipid particle] | several | - | - | -
r_3937: lignoceric acid transport, ER membrane-ER | lignoceric acid [endoplasmic reticulum membrane] <=> lignoceric acid [endoplasmic reticulum] | several | - | - | -
r_3902: cerotic acid transport, cell envelope-ER membrane | cerotic acid [cell envelope] <=> cerotic acid [endoplasmic reticulum membrane] | several | - | - | -
r_3684: cerotic acid transport, ER membrane-lipid particle | cerotic acid [endoplasmic reticulum membrane] <=> cerotic acid [lipid particle] | several | - | - | -
r_3938: cerotic acid transport, ER membrane-ER | cerotic acid [endoplasmic reticulum membrane] <=> cerotic acid [endoplasmic reticulum] | several | - | - | -
r_3903: phosphatidate (1-16:0, 2-16:1) transport, cell envelope-ER membrane | phosphatidate (1-16:0, 2-16:1) [cell envelope] <=> phosphatidate (1-16:0, 2-16:1) [endoplasmic reticulum membrane] | several | - | - | -
r_3759: phosphatidate (1-16:0, 2-16:1) transport, ER membrane-mitochondrial membrane | phosphatidate (1-16:0, 2-16:1) [endoplasmic reticulum membrane] <=> phosphatidate (1-16:0, 2-16:1) [mitochondrial membrane] | several | - | - | -
r_3797: phosphatidate (1-16:0, 2-16:1) transport, ER membrane-Golgi membrane | phosphatidate (1-16:0, 2-16:1) [endoplasmic reticulum membrane] <=> phosphatidate (1-16:0, 2-16:1) [Golgi membrane] | several | - | - | -
r_3829: phosphatidate (1-16:0, 2-16:1) transport, ER membrane-vacuolar membrane | phosphatidate (1-16:0, 2-16:1) [endoplasmic reticulum membrane] <=> phosphatidate (1-16:0, 2-16:1) [vacuolar membrane] | several | - | - | -
r_4080: phosphatidate (1-16:0, 2-16:1) [endoplasmic reticulum membrane] SLIME rxn | phosphatidate (1-16:0, 2-16:1) [endoplasmic reticulum membrane] => 0.256429 C16:0 chain [cytoplasm] + 0.254413 C16:1 chain [cytoplasm] + 0.64487 phosphatidate backbone [endoplasmic reticulum membrane] | several | - | - | -
r_3904: phosphatidate (1-16:1, 2-16:1) transport, cell envelope-ER membrane | phosphatidate (1-16:1, 2-16:1) [cell envelope] <=> phosphatidate (1-16:1, 2-16:1) [endoplasmic reticulum membrane] | several | - | - | -
r_3760: phosphatidate (1-16:1, 2-16:1) transport, ER membrane-mitochondrial membrane | phosphatidate (1-16:1, 2-16:1) [endoplasmic reticulum membrane] <=> phosphatidate (1-16:1, 2-16:1) [mitochondrial membrane] | several | - | - | -
r_3798: phosphatidate (1-16:1, 2-16:1) transport, ER membrane-Golgi membrane | phosphatidate (1-16:1, 2-16:1) [endoplasmic reticulum membrane] <=> phosphatidate (1-16:1, 2-16:1) [Golgi membrane] | several | - | - | -
r_3830: phosphatidate (1-16:1, 2-16:1) transport, ER membrane-vacuolar membrane | phosphatidate (1-16:1, 2-16:1) [endoplasmic reticulum membrane] <=> phosphatidate (1-16:1, 2-16:1) [vacuolar membrane] | several | - | - | -
r_4082: phosphatidate (1-16:1, 2-16:1) [endoplasmic reticulum membrane] SLIME rxn | phosphatidate (1-16:1, 2-16:1) [endoplasmic reticulum membrane] => 0.508826 C16:1 chain [cytoplasm] + 0.64487 phosphatidate backbone [endoplasmic reticulum membrane] | several | - | - | -
r_3905: phosphatidate (1-18:0, 2-16:1) transport, cell envelope-ER membrane | phosphatidate (1-18:0, 2-16:1) [cell envelope] <=> phosphatidate (1-18:0, 2-16:1) [endoplasmic reticulum membrane] | several | - | - | -
r_3761: phosphatidate (1-18:0, 2-16:1) transport, ER membrane-mitochondrial membrane | phosphatidate (1-18:0, 2-16:1) [endoplasmic reticulum membrane] <=> phosphatidate (1-18:0, 2-16:1) [mitochondrial membrane] | several | - | - | -
r_3799: phosphatidate (1-18:0, 2-16:1) transport, ER membrane-Golgi membrane | phosphatidate (1-18:0, 2-16:1) [endoplasmic reticulum membrane] <=> phosphatidate (1-18:0, 2-16:1) [Golgi membrane] | several | - | - | -
r_3831: phosphatidate (1-18:0, 2-16:1) transport, ER membrane-vacuolar membrane | phosphatidate (1-18:0, 2-16:1) [endoplasmic reticulum membrane] <=> phosphatidate (1-18:0, 2-16:1) [vacuolar membrane] | several | - | - | -
r_4084: phosphatidate (1-18:0, 2-16:1) [endoplasmic reticulum membrane] SLIME rxn | phosphatidate (1-18:0, 2-16:1) [endoplasmic reticulum membrane] => 0.284483 C18:0 chain [cytoplasm] + 0.254413 C16:1 chain [cytoplasm] + 0.67494 phosphatidate backbone [endoplasmic reticulum membrane] | several | - | - | -
r_3906: phosphatidate (1-18:1, 2-16:1) transport, cell envelope-ER membrane | phosphatidate (1-18:1, 2-16:1) [cell envelope] <=> phosphatidate (1-18:1, 2-16:1) [endoplasmic reticulum membrane] | several | - | - | -
r_3762: phosphatidate (1-18:1, 2-16:1) transport, ER membrane-mitochondrial membrane | phosphatidate (1-18:1, 2-16:1) [endoplasmic reticulum membrane] <=> phosphatidate (1-18:1, 2-16:1) [mitochondrial membrane] | several | - | - | -
r_3800: phosphatidate (1-18:1, 2-16:1) transport, ER membrane-Golgi membrane | phosphatidate (1-18:1, 2-16:1) [endoplasmic reticulum membrane] <=> phosphatidate (1-18:1, 2-16:1) [Golgi membrane] | several | - | - | -
r_3832: phosphatidate (1-18:1, 2-16:1) transport, ER membrane-vacuolar membrane | phosphatidate (1-18:1, 2-16:1) [endoplasmic reticulum membrane] <=> phosphatidate (1-18:1, 2-16:1) [vacuolar membrane] | several | - | - | -
r_4086: phosphatidate (1-18:1, 2-16:1) [endoplasmic reticulum membrane] SLIME rxn | phosphatidate (1-18:1, 2-16:1) [endoplasmic reticulum membrane] => 0.254413 C16:1 chain [cytoplasm] + 0.282467 C18:1 chain [cytoplasm] + 0.672924 phosphatidate backbone [endoplasmic reticulum membrane] | several | - | - | -
r_3911: 1-phosphatidyl-1D-myo-inositol 4-phosphate (1-16:0, 2-16:1) transport, cell envelope-ER membrane | 1-phosphatidyl-1D-myo-inositol 4-phosphate (1-16:0, 2-16:1) [cell envelope] <=> 1-phosphatidyl-1D-myo-inositol 4-phosphate (1-16:0, 2-16:1) [endoplasmic reticulum membrane] | several | - | - | -
r_3912: 1-phosphatidyl-1D-myo-inositol 4-phosphate (1-16:1, 2-16:1) transport, cell envelope-ER membrane | 1-phosphatidyl-1D-myo-inositol 4-phosphate (1-16:1, 2-16:1) [cell envelope] <=> 1-phosphatidyl-1D-myo-inositol 4-phosphate (1-16:1, 2-16:1) [endoplasmic reticulum membrane] | several | - | - | -
r_3913: 1-phosphatidyl-1D-myo-inositol 4-phosphate (1-18:0, 2-16:1) transport, cell envelope-ER membrane | 1-phosphatidyl-1D-myo-inositol 4-phosphate (1-18:0, 2-16:1) [cell envelope] <=> 1-phosphatidyl-1D-myo-inositol 4-phosphate (1-18:0, 2-16:1) [endoplasmic reticulum membrane] | several | - | - | -
r_3914: 1-phosphatidyl-1D-myo-inositol 4-phosphate (1-18:1, 2-16:1) transport, cell envelope-ER membrane | 1-phosphatidyl-1D-myo-inositol 4-phosphate (1-18:1, 2-16:1) [cell envelope] <=> 1-phosphatidyl-1D-myo-inositol 4-phosphate (1-18:1, 2-16:1) [endoplasmic reticulum membrane] | several | - | - | -
r_3915: 1-phosphatidyl-1D-myo-inositol 4-phosphate (1-16:0, 2-18:1) transport, cell envelope-ER membrane | 1-phosphatidyl-1D-myo-inositol 4-phosphate (1-16:0, 2-18:1) [cell envelope] <=> 1-phosphatidyl-1D-myo-inositol 4-phosphate (1-16:0, 2-18:1) [endoplasmic reticulum membrane] | several | - | - | -
r_3916: 1-phosphatidyl-1D-myo-inositol 4-phosphate (1-16:1, 2-18:1) transport, cell envelope-ER membrane | 1-phosphatidyl-1D-myo-inositol 4-phosphate (1-16:1, 2-18:1) [cell envelope] <=> 1-phosphatidyl-1D-myo-inositol 4-phosphate (1-16:1, 2-18:1) [endoplasmic reticulum membrane] | several | - | - | -
r_3917: 1-phosphatidyl-1D-myo-inositol 4-phosphate (1-18:0, 2-18:1) transport, cell envelope-ER membrane | 1-phosphatidyl-1D-myo-inositol 4-phosphate (1-18:0, 2-18:1) [cell envelope] <=> 1-phosphatidyl-1D-myo-inositol 4-phosphate (1-18:0, 2-18:1) [endoplasmic reticulum membrane] | several | - | - | -
r_3918: 1-phosphatidyl-1D-myo-inositol 4-phosphate (1-18:1, 2-18:1) transport, cell envelope-ER membrane | 1-phosphatidyl-1D-myo-inositol 4-phosphate (1-18:1, 2-18:1) [cell envelope] <=> 1-phosphatidyl-1D-myo-inositol 4-phosphate (1-18:1, 2-18:1) [endoplasmic reticulum membrane] | several | - | - | -
r_3919: 1-phosphatidyl-1D-myo-inositol 4,5-bisphosphate (1-16:0, 2-16:1) transport, cell envelope-ER membrane | 1-phosphatidyl-1D-myo-inositol 4,5-bisphosphate (1-16:0, 2-16:1) [cell envelope] <=> 1-phosphatidyl-1D-myo-inositol 4,5-bisphosphate (1-16:0, 2-16:1) [endoplasmic reticulum membrane] | several | - | - | -
r_3920: 1-phosphatidyl-1D-myo-inositol 4,5-bisphosphate (1-16:1, 2-16:1) transport, cell envelope-ER membrane | 1-phosphatidyl-1D-myo-inositol 4,5-bisphosphate (1-16:1, 2-16:1) [cell envelope] <=> 1-phosphatidyl-1D-myo-inositol 4,5-bisphosphate (1-16:1, 2-16:1) [endoplasmic reticulum membrane] | several | - | - | -
r_3921: 1-phosphatidyl-1D-myo-inositol 4,5-bisphosphate (1-18:0, 2-16:1) transport, cell envelope-ER membrane | 1-phosphatidyl-1D-myo-inositol 4,5-bisphosphate (1-18:0, 2-16:1) [cell envelope] <=> 1-phosphatidyl-1D-myo-inositol 4,5-bisphosphate (1-18:0, 2-16:1) [endoplasmic reticulum membrane] | several | - | - | -
r_3922: 1-phosphatidyl-1D-myo-inositol 4,5-bisphosphate (1-18:1, 2-16:1) transport, cell envelope-ER membrane | 1-phosphatidyl-1D-myo-inositol 4,5-bisphosphate (1-18:1, 2-16:1) [cell envelope] <=> 1-phosphatidyl-1D-myo-inositol 4,5-bisphosphate (1-18:1, 2-16:1) [endoplasmic reticulum membrane] | several | - | - | -
r_3923: 1-phosphatidyl-1D-myo-inositol 4,5-bisphosphate (1-16:0, 2-18:1) transport, cell envelope-ER membrane | 1-phosphatidyl-1D-myo-inositol 4,5-bisphosphate (1-16:0, 2-18:1) [cell envelope] <=> 1-phosphatidyl-1D-myo-inositol 4,5-bisphosphate (1-16:0, 2-18:1) [endoplasmic reticulum membrane] | several | - | - | -
r_3924: 1-phosphatidyl-1D-myo-inositol 4,5-bisphosphate (1-16:1, 2-18:1) transport, cell envelope-ER membrane | 1-phosphatidyl-1D-myo-inositol 4,5-bisphosphate (1-16:1, 2-18:1) [cell envelope] <=> 1-phosphatidyl-1D-myo-inositol 4,5-bisphosphate (1-16:1, 2-18:1) [endoplasmic reticulum membrane] | several | - | - | -
r_3925: 1-phosphatidyl-1D-myo-inositol 4,5-bisphosphate (1-18:0, 2-18:1) transport, cell envelope-ER membrane | 1-phosphatidyl-1D-myo-inositol 4,5-bisphosphate (1-18:0, 2-18:1) [cell envelope] <=> 1-phosphatidyl-1D-myo-inositol 4,5-bisphosphate (1-18:0, 2-18:1) [endoplasmic reticulum membrane] | several | - | - | -
r_3926: 1-phosphatidyl-1D-myo-inositol 4,5-bisphosphate (1-18:1, 2-18:1) transport, cell envelope-ER membrane | 1-phosphatidyl-1D-myo-inositol 4,5-bisphosphate (1-18:1, 2-18:1) [cell envelope] <=> 1-phosphatidyl-1D-myo-inositol 4,5-bisphosphate (1-18:1, 2-18:1) [endoplasmic reticulum membrane] | several | - | - | -
r_3927: zymosteryl palmitoleate transport, ER membrane-cell envelope | zymosteryl palmitoleate [endoplasmic reticulum membrane] <=> zymosteryl palmitoleate [cell envelope] | several | - | - | -
r_3928: zymosteryl oleate transport, ER membrane-cell envelope | zymosteryl oleate [endoplasmic reticulum membrane] <=> zymosteryl oleate [cell envelope] | several | - | - | -
r_3940: phosphate transport, ER-ER membrane | phosphate [endoplasmic reticulum] => phosphate [endoplasmic reticulum membrane] | several | - | - | -
r_3941: 1-phosphatidyl-1D-myo-inositol 3-phosphate (1-16:0, 2-16:1) transport, vacuolar membrane-Golgi membrane | 1-phosphatidyl-1D-myo-inositol 3-phosphate (1-16:0, 2-16:1) [vacuolar membrane] <=> 1-phosphatidyl-1D-myo-inositol 3-phosphate (1-16:0, 2-16:1) [Golgi membrane] | several | - | - | -
r_3942: 1-phosphatidyl-1D-myo-inositol 3-phosphate (1-16:1, 2-16:1) transport, vacuolar membrane-Golgi membrane | 1-phosphatidyl-1D-myo-inositol 3-phosphate (1-16:1, 2-16:1) [vacuolar membrane] <=> 1-phosphatidyl-1D-myo-inositol 3-phosphate (1-16:1, 2-16:1) [Golgi membrane] | several | - | - | -
r_3943: 1-phosphatidyl-1D-myo-inositol 3-phosphate (1-18:0, 2-16:1) transport, vacuolar membrane-Golgi membrane | 1-phosphatidyl-1D-myo-inositol 3-phosphate (1-18:0, 2-16:1) [vacuolar membrane] <=> 1-phosphatidyl-1D-myo-inositol 3-phosphate (1-18:0, 2-16:1) [Golgi membrane] | several | - | - | -
r_3944: 1-phosphatidyl-1D-myo-inositol 3-phosphate (1-18:1, 2-16:1) transport, vacuolar membrane-Golgi membrane | 1-phosphatidyl-1D-myo-inositol 3-phosphate (1-18:1, 2-16:1) [vacuolar membrane] <=> 1-phosphatidyl-1D-myo-inositol 3-phosphate (1-18:1, 2-16:1) [Golgi membrane] | several | - | - | -
r_3945: 1-phosphatidyl-1D-myo-inositol 3-phosphate (1-16:0, 2-18:1) transport, vacuolar membrane-Golgi membrane | 1-phosphatidyl-1D-myo-inositol 3-phosphate (1-16:0, 2-18:1) [vacuolar membrane] <=> 1-phosphatidyl-1D-myo-inositol 3-phosphate (1-16:0, 2-18:1) [Golgi membrane] | several | - | - | -
r_3946: 1-phosphatidyl-1D-myo-inositol 3-phosphate (1-16:1, 2-18:1) transport, vacuolar membrane-Golgi membrane | 1-phosphatidyl-1D-myo-inositol 3-phosphate (1-16:1, 2-18:1) [vacuolar membrane] <=> 1-phosphatidyl-1D-myo-inositol 3-phosphate (1-16:1, 2-18:1) [Golgi membrane] | several | - | - | -
r_3947: 1-phosphatidyl-1D-myo-inositol 3-phosphate (1-18:0, 2-18:1) transport, vacuolar membrane-Golgi membrane | 1-phosphatidyl-1D-myo-inositol 3-phosphate (1-18:0, 2-18:1) [vacuolar membrane] <=> 1-phosphatidyl-1D-myo-inositol 3-phosphate (1-18:0, 2-18:1) [Golgi membrane] | several | - | - | -
r_3948: 1-phosphatidyl-1D-myo-inositol 3-phosphate (1-18:1, 2-18:1) transport, vacuolar membrane-Golgi membrane | 1-phosphatidyl-1D-myo-inositol 3-phosphate (1-18:1, 2-18:1) [vacuolar membrane] <=> 1-phosphatidyl-1D-myo-inositol 3-phosphate (1-18:1, 2-18:1) [Golgi membrane] | several | - | - | -
r_3949: 1-phosphatidyl-1D-myo-inositol 3,5-bisphosphate (1-16:0, 2-16:1) transport, vacuolar membrane-cell envelope | 1-phosphatidyl-1D-myo-inositol 3,5-bisphosphate (1-16:0, 2-16:1) [vacuolar membrane] <=> 1-phosphatidyl-1D-myo-inositol 3,5-bisphosphate (1-16:0, 2-16:1) [cell envelope] | several | - | - | -
r_3950: 1-phosphatidyl-1D-myo-inositol 3,5-bisphosphate (1-16:1, 2-16:1) transport, vacuolar membrane-cell envelope | 1-phosphatidyl-1D-myo-inositol 3,5-bisphosphate (1-16:1, 2-16:1) [vacuolar membrane] <=> 1-phosphatidyl-1D-myo-inositol 3,5-bisphosphate (1-16:1, 2-16:1) [cell envelope] | several | - | - | -
r_3951: 1-phosphatidyl-1D-myo-inositol 3,5-bisphosphate (1-18:0, 2-16:1) transport, vacuolar membrane-cell envelope | 1-phosphatidyl-1D-myo-inositol 3,5-bisphosphate (1-18:0, 2-16:1) [vacuolar membrane] <=> 1-phosphatidyl-1D-myo-inositol 3,5-bisphosphate (1-18:0, 2-16:1) [cell envelope] | several | - | - | -
r_3952: 1-phosphatidyl-1D-myo-inositol 3,5-bisphosphate (1-18:1, 2-16:1) transport, vacuolar membrane-cell envelope | 1-phosphatidyl-1D-myo-inositol 3,5-bisphosphate (1-18:1, 2-16:1) [vacuolar membrane] <=> 1-phosphatidyl-1D-myo-inositol 3,5-bisphosphate (1-18:1, 2-16:1) [cell envelope] | several | - | - | -
r_3953: 1-phosphatidyl-1D-myo-inositol 3,5-bisphosphate (1-16:0, 2-18:1) transport, vacuolar membrane-cell envelope | 1-phosphatidyl-1D-myo-inositol 3,5-bisphosphate (1-16:0, 2-18:1) [vacuolar membrane] <=> 1-phosphatidyl-1D-myo-inositol 3,5-bisphosphate (1-16:0, 2-18:1) [cell envelope] | several | - | - | -
r_3954: 1-phosphatidyl-1D-myo-inositol 3,5-bisphosphate (1-16:1, 2-18:1) transport, vacuolar membrane-cell envelope | 1-phosphatidyl-1D-myo-inositol 3,5-bisphosphate (1-16:1, 2-18:1) [vacuolar membrane] <=> 1-phosphatidyl-1D-myo-inositol 3,5-bisphosphate (1-16:1, 2-18:1) [cell envelope] | several | - | - | -
r_3955: 1-phosphatidyl-1D-myo-inositol 3,5-bisphosphate (1-18:0, 2-18:1) transport, vacuolar membrane-cell envelope | 1-phosphatidyl-1D-myo-inositol 3,5-bisphosphate (1-18:0, 2-18:1) [vacuolar membrane] <=> 1-phosphatidyl-1D-myo-inositol 3,5-bisphosphate (1-18:0, 2-18:1) [cell envelope] | several | - | - | -
r_3956: 1-phosphatidyl-1D-myo-inositol 3,5-bisphosphate (1-18:1, 2-18:1) transport, vacuolar membrane-cell envelope | 1-phosphatidyl-1D-myo-inositol 3,5-bisphosphate (1-18:1, 2-18:1) [vacuolar membrane] <=> 1-phosphatidyl-1D-myo-inositol 3,5-bisphosphate (1-18:1, 2-18:1) [cell envelope] | several | - | - | -
r_3957: H+ transport, mitochondrion-mitochondrial membrane | H+ [mitochondrion] <=> H+ [mitochondrial membrane] | several | - | - | -
r_3959_fwd: CMP transport, mitochondrion-mitochondrial membrane | CMP [mitochondrion] => CMP [mitochondrial membrane] | several | - | RIM2 | -
r_3959_rvs: CMP transport, mitochondrion-mitochondrial membrane | CMP [mitochondrial membrane] => CMP [mitochondrion] | several | - | RIM2 | -
r_3961_1_fwd: phosphate transport, mitochondrion-mitochondrial membrane | phosphate [mitochondrion] => phosphate [mitochondrial membrane] | several | - | PIC2 | -
r_3961_1_rvs: phosphate transport, mitochondrion-mitochondrial membrane | phosphate [mitochondrial membrane] => phosphate [mitochondrion] | several | - | PIC2 | -
r_3961_2_fwd: phosphate transport, mitochondrion-mitochondrial membrane | phosphate [mitochondrion] => phosphate [mitochondrial membrane] | several | - | MIR1 | -
r_3961_2_rvs: phosphate transport, mitochondrion-mitochondrial membrane | phosphate [mitochondrial membrane] => phosphate [mitochondrion] | several | - | MIR1 | -
r_3961_3_fwd: phosphate transport, mitochondrion-mitochondrial membrane | phosphate [mitochondrion] => phosphate [mitochondrial membrane] | several | - | DIC1 | -
r_3961_3_rvs: phosphate transport, mitochondrion-mitochondrial membrane | phosphate [mitochondrial membrane] => phosphate [mitochondrion] | several | - | DIC1 | -
r_3962: diphosphate transport, mitochondrion-mitochondrial membrane | diphosphate [mitochondrion] <=> diphosphate [mitochondrial membrane] | several | - | - | -
r_3971: ergosteryl palmitoleate [endoplasmic reticulum membrane] SLIME rxn | ergosteryl palmitoleate [endoplasmic reticulum membrane] => 0.254413 C16:1 chain [cytoplasm] + 0.633054 ergosterol ester backbone [endoplasmic reticulum membrane] | several | - | - | -
r_3973: ergosterol ester transport, ER membrane-cytoplasm | ergosterol ester backbone [endoplasmic reticulum membrane] <=> ergosterol ester backbone [cytoplasm] | several | - | - | -
r_3972: ergosteryl oleate [endoplasmic reticulum membrane] SLIME rxn | ergosteryl oleate [endoplasmic reticulum membrane] => 0.282467 C18:1 chain [cytoplasm] + 0.661108 ergosterol ester backbone [endoplasmic reticulum membrane] | several | - | - | -
r_3988: phosphatidylcholine (1-16:0, 2-16:1) [endoplasmic reticulum membrane] SLIME rxn | phosphatidylcholine (1-16:0, 2-16:1) [endoplasmic reticulum membrane] => 0.256429 C16:0 chain [cytoplasm] + 0.254413 C16:1 chain [cytoplasm] + 0.732035 phosphatidylcholine backbone [endoplasmic reticulum membrane] | several | - | - | -
r_3996: phosphatidylcholine transport, ER membrane-cytoplasm | phosphatidylcholine backbone [endoplasmic reticulum membrane] <=> phosphatidylcholine backbone [cytoplasm] | several | - | - | -
r_3989: phosphatidylcholine (1-16:1, 2-16:1) [endoplasmic reticulum membrane] SLIME rxn | phosphatidylcholine (1-16:1, 2-16:1) [endoplasmic reticulum membrane] => 0.508826 C16:1 chain [cytoplasm] + 0.730019 phosphatidylcholine backbone [endoplasmic reticulum membrane] | several | - | - | -
r_3990: phosphatidylcholine (1-18:0, 2-16:1) [endoplasmic reticulum membrane] SLIME rxn | phosphatidylcholine (1-18:0, 2-16:1) [endoplasmic reticulum membrane] => 0.284483 C18:0 chain [cytoplasm] + 0.254413 C16:1 chain [cytoplasm] + 0.744089 phosphatidylcholine backbone [endoplasmic reticulum membrane] | several | - | - | -
r_3991: phosphatidylcholine (1-18:1, 2-16:1) [endoplasmic reticulum membrane] SLIME rxn | phosphatidylcholine (1-18:1, 2-16:1) [endoplasmic reticulum membrane] => 0.254413 C16:1 chain [cytoplasm] + 0.282467 C18:1 chain [cytoplasm] + 0.742074 phosphatidylcholine backbone [endoplasmic reticulum membrane] | several | - | - | -
r_3992: phosphatidylcholine (1-16:0, 2-18:1) [endoplasmic reticulum membrane] SLIME rxn | phosphatidylcholine (1-16:0, 2-18:1) [endoplasmic reticulum membrane] => 0.256429 C16:0 chain [cytoplasm] + 0.282467 C18:1 chain [cytoplasm] + 0.760089 phosphatidylcholine backbone [endoplasmic reticulum membrane] | several | - | - | -
r_3993: phosphatidylcholine (1-16:1, 2-18:1) [endoplasmic reticulum membrane] SLIME rxn | phosphatidylcholine (1-16:1, 2-18:1) [endoplasmic reticulum membrane] => 0.254413 C16:1 chain [cytoplasm] + 0.282467 C18:1 chain [cytoplasm] + 0.758073 phosphatidylcholine backbone [endoplasmic reticulum membrane] | several | - | - | -
r_3994: phosphatidylcholine (1-18:0, 2-18:1) [endoplasmic reticulum membrane] SLIME rxn | phosphatidylcholine (1-18:0, 2-18:1) [endoplasmic reticulum membrane] => 0.284483 C18:0 chain [cytoplasm] + 0.282467 C18:1 chain [cytoplasm] + 0.772143 phosphatidylcholine backbone [endoplasmic reticulum membrane] | several | - | - | -
r_3995: phosphatidylcholine (1-18:1, 2-18:1) [endoplasmic reticulum membrane] SLIME rxn | phosphatidylcholine (1-18:1, 2-18:1) [endoplasmic reticulum membrane] => 0.564934 C18:1 chain [cytoplasm] + 0.770127 phosphatidylcholine backbone [endoplasmic reticulum membrane] | several | - | - | -
r_4006: triglyceride (1-16:0, 2-16:1, 3-16:0) [endoplasmic reticulum membrane] SLIME rxn | triglyceride (1-16:0, 2-16:1, 3-16:0) [endoplasmic reticulum membrane] => 0.512858 C16:0 chain [cytoplasm] + 0.254413 C16:1 chain [cytoplasm] + 0.80532 triglyceride backbone [endoplasmic reticulum membrane] | several | - | - | -
r_4038: triglyceride transport, ER membrane-cytoplasm | triglyceride backbone [endoplasmic reticulum membrane] <=> triglyceride backbone [cytoplasm] | several | - | - | -
r_4007: triglyceride (1-16:0, 2-18:1, 3-16:0) [endoplasmic reticulum membrane] SLIME rxn | triglyceride (1-16:0, 2-18:1, 3-16:0) [endoplasmic reticulum membrane] => 0.512858 C16:0 chain [cytoplasm] + 0.282467 C18:1 chain [cytoplasm] + 0.833373 triglyceride backbone [endoplasmic reticulum membrane] | several | - | - | -
r_4008: triglyceride (1-16:1, 2-16:1, 3-16:0) [endoplasmic reticulum membrane] SLIME rxn | triglyceride (1-16:1, 2-16:1, 3-16:0) [endoplasmic reticulum membrane] => 0.256429 C16:0 chain [cytoplasm] + 0.508826 C16:1 chain [cytoplasm] + 0.803304 triglyceride backbone [endoplasmic reticulum membrane] | several | - | - | -
r_4009: triglyceride (1-16:1, 2-18:1, 3-16:0) [endoplasmic reticulum membrane] SLIME rxn | triglyceride (1-16:1, 2-18:1, 3-16:0) [endoplasmic reticulum membrane] => 0.256429 C16:0 chain [cytoplasm] + 0.254413 C16:1 chain [cytoplasm] + 0.282467 C18:1 chain [cytoplasm] + 0.831358 triglyceride backbone [endoplasmic reticulum membrane] | several | - | - | -
r_4010: triglyceride (1-18:0, 2-16:1, 3-16:0) [endoplasmic reticulum membrane] SLIME rxn | triglyceride (1-18:0, 2-16:1, 3-16:0) [endoplasmic reticulum membrane] => 0.284483 C18:0 chain [cytoplasm] + 0.256429 C16:0 chain [cytoplasm] + 0.254413 C16:1 chain [cytoplasm] + 0.833373 triglyceride backbone [endoplasmic reticulum membrane] | several | - | - | -
r_4011: triglyceride (1-18:0, 2-18:1, 3-16:0) [endoplasmic reticulum membrane] SLIME rxn | triglyceride (1-18:0, 2-18:1, 3-16:0) [endoplasmic reticulum membrane] => 0.284483 C18:0 chain [cytoplasm] + 0.256429 C16:0 chain [cytoplasm] + 0.282467 C18:1 chain [cytoplasm] + 0.861427 triglyceride backbone [endoplasmic reticulum membrane] | several | - | - | -
r_4012: triglyceride (1-18:1, 2-16:1, 3-16:0) [endoplasmic reticulum membrane] SLIME rxn | triglyceride (1-18:1, 2-16:1, 3-16:0) [endoplasmic reticulum membrane] => 0.256429 C16:0 chain [cytoplasm] + 0.254413 C16:1 chain [cytoplasm] + 0.282467 C18:1 chain [cytoplasm] + 0.831358 triglyceride backbone [endoplasmic reticulum membrane] | several | - | - | -
r_4013: triglyceride (1-18:1, 2-18:1, 3-16:0) [endoplasmic reticulum membrane] SLIME rxn | triglyceride (1-18:1, 2-18:1, 3-16:0) [endoplasmic reticulum membrane] => 0.256429 C16:0 chain [cytoplasm] + 0.564934 C18:1 chain [cytoplasm] + 0.859411 triglyceride backbone [endoplasmic reticulum membrane] | several | - | - | -
r_4014: triglyceride (1-16:0, 2-16:1, 3-16:1) [endoplasmic reticulum membrane] SLIME rxn | triglyceride (1-16:0, 2-16:1, 3-16:1) [endoplasmic reticulum membrane] => 0.256429 C16:0 chain [cytoplasm] + 0.508826 C16:1 chain [cytoplasm] + 0.803304 triglyceride backbone [endoplasmic reticulum membrane] | several | - | - | -
r_4015: triglyceride (1-16:0, 2-18:1, 3-16:1) [endoplasmic reticulum membrane] SLIME rxn | triglyceride (1-16:0, 2-18:1, 3-16:1) [endoplasmic reticulum membrane] => 0.256429 C16:0 chain [cytoplasm] + 0.254413 C16:1 chain [cytoplasm] + 0.282467 C18:1 chain [cytoplasm] + 0.831358 triglyceride backbone [endoplasmic reticulum membrane] | several | - | - | -
r_4016: triglyceride (1-16:1, 2-16:1, 3-16:1) [endoplasmic reticulum membrane] SLIME rxn | triglyceride (1-16:1, 2-16:1, 3-16:1) [endoplasmic reticulum membrane] => 0.763239 C16:1 chain [cytoplasm] + 0.801288 triglyceride backbone [endoplasmic reticulum membrane] | several | - | - | -
r_4017: triglyceride (1-16:1, 2-18:1, 3-16:1) [endoplasmic reticulum membrane] SLIME rxn | triglyceride (1-16:1, 2-18:1, 3-16:1) [endoplasmic reticulum membrane] => 0.508826 C16:1 chain [cytoplasm] + 0.282467 C18:1 chain [cytoplasm] + 0.829342 triglyceride backbone [endoplasmic reticulum membrane] | several | - | - | -
r_4018: triglyceride (1-18:0, 2-16:1, 3-16:1) [endoplasmic reticulum membrane] SLIME rxn | triglyceride (1-18:0, 2-16:1, 3-16:1) [endoplasmic reticulum membrane] => 0.284483 C18:0 chain [cytoplasm] + 0.508826 C16:1 chain [cytoplasm] + 0.831358 triglyceride backbone [endoplasmic reticulum membrane] | several | - | - | -
r_4019: triglyceride (1-18:0, 2-18:1, 3-16:1) [endoplasmic reticulum membrane] SLIME rxn | triglyceride (1-18:0, 2-18:1, 3-16:1) [endoplasmic reticulum membrane] => 0.284483 C18:0 chain [cytoplasm] + 0.254413 C16:1 chain [cytoplasm] + 0.282467 C18:1 chain [cytoplasm] + 0.859411 triglyceride backbone [endoplasmic reticulum membrane] | several | - | - | -
r_4020: triglyceride (1-18:1, 2-16:1, 3-16:1) [endoplasmic reticulum membrane] SLIME rxn | triglyceride (1-18:1, 2-16:1, 3-16:1) [endoplasmic reticulum membrane] => 0.508826 C16:1 chain [cytoplasm] + 0.282467 C18:1 chain [cytoplasm] + 0.829342 triglyceride backbone [endoplasmic reticulum membrane] | several | - | - | -
r_4021: triglyceride (1-18:1, 2-18:1, 3-16:1) [endoplasmic reticulum membrane] SLIME rxn | triglyceride (1-18:1, 2-18:1, 3-16:1) [endoplasmic reticulum membrane] => 0.254413 C16:1 chain [cytoplasm] + 0.564934 C18:1 chain [cytoplasm] + 0.857395 triglyceride backbone [endoplasmic reticulum membrane] | several | - | - | -
r_4022: triglyceride (1-16:0, 2-16:1, 3-18:0) [endoplasmic reticulum membrane] SLIME rxn | triglyceride (1-16:0, 2-16:1, 3-18:0) [endoplasmic reticulum membrane] => 0.284483 C18:0 chain [cytoplasm] + 0.256429 C16:0 chain [cytoplasm] + 0.254413 C16:1 chain [cytoplasm] + 0.833373 triglyceride backbone [endoplasmic reticulum membrane] | several | - | - | -
r_4023: triglyceride (1-16:0, 2-18:1, 3-18:0) [endoplasmic reticulum membrane] SLIME rxn | triglyceride (1-16:0, 2-18:1, 3-18:0) [endoplasmic reticulum membrane] => 0.284483 C18:0 chain [cytoplasm] + 0.256429 C16:0 chain [cytoplasm] + 0.282467 C18:1 chain [cytoplasm] + 0.861427 triglyceride backbone [endoplasmic reticulum membrane] | several | - | - | -
r_4024: triglyceride (1-16:1, 2-16:1, 3-18:0) [endoplasmic reticulum membrane] SLIME rxn | triglyceride (1-16:1, 2-16:1, 3-18:0) [endoplasmic reticulum membrane] => 0.284483 C18:0 chain [cytoplasm] + 0.508826 C16:1 chain [cytoplasm] + 0.831358 triglyceride backbone [endoplasmic reticulum membrane] | several | - | - | -
r_4025: triglyceride (1-16:1, 2-18:1, 3-18:0) [endoplasmic reticulum membrane] SLIME rxn | triglyceride (1-16:1, 2-18:1, 3-18:0) [endoplasmic reticulum membrane] => 0.284483 C18:0 chain [cytoplasm] + 0.254413 C16:1 chain [cytoplasm] + 0.282467 C18:1 chain [cytoplasm] + 0.859411 triglyceride backbone [endoplasmic reticulum membrane] | several | - | - | -
r_4026: triglyceride (1-18:0, 2-16:1, 3-18:0) [endoplasmic reticulum membrane] SLIME rxn | triglyceride (1-18:0, 2-16:1, 3-18:0) [endoplasmic reticulum membrane] => 0.568965 C18:0 chain [cytoplasm] + 0.254413 C16:1 chain [cytoplasm] + 0.861427 triglyceride backbone [endoplasmic reticulum membrane] | several | - | - | -
r_4027: triglyceride (1-18:0, 2-18:1, 3-18:0) [endoplasmic reticulum membrane] SLIME rxn | triglyceride (1-18:0, 2-18:1, 3-18:0) [endoplasmic reticulum membrane] => 0.568965 C18:0 chain [cytoplasm] + 0.282467 C18:1 chain [cytoplasm] + 0.889481 triglyceride backbone [endoplasmic reticulum membrane] | several | - | - | -
r_4028: triglyceride (1-18:1, 2-16:1, 3-18:0) [endoplasmic reticulum membrane] SLIME rxn | triglyceride (1-18:1, 2-16:1, 3-18:0) [endoplasmic reticulum membrane] => 0.284483 C18:0 chain [cytoplasm] + 0.254413 C16:1 chain [cytoplasm] + 0.282467 C18:1 chain [cytoplasm] + 0.859411 triglyceride backbone [endoplasmic reticulum membrane] | several | - | - | -
r_4029: triglyceride (1-18:1, 2-18:1, 3-18:0) [endoplasmic reticulum membrane] SLIME rxn | triglyceride (1-18:1, 2-18:1, 3-18:0) [endoplasmic reticulum membrane] => 0.284483 C18:0 chain [cytoplasm] + 0.564934 C18:1 chain [cytoplasm] + 0.887465 triglyceride backbone [endoplasmic reticulum membrane] | several | - | - | -
r_4030: triglyceride (1-16:0, 2-16:1, 3-18:1) [endoplasmic reticulum membrane] SLIME rxn | triglyceride (1-16:0, 2-16:1, 3-18:1) [endoplasmic reticulum membrane] => 0.256429 C16:0 chain [cytoplasm] + 0.254413 C16:1 chain [cytoplasm] + 0.282467 C18:1 chain [cytoplasm] + 0.831358 triglyceride backbone [endoplasmic reticulum membrane] | several | - | - | -